AGORA2 Clostridium bifermentans ATCC 19299: Pyruvate metabolism
Organism: Clostridium bifermentans ATCC 19299
21 reactions and 27 genes.

1. aldehyde dehydrogenase (aminoacetaldehyde, nad[c]), EC 1.2.1.3
   Aminoacetaldehyde + H2O + NAD+ <=> Glycine + 2 H+ + NADH  (cytosol)
   Genes: g.208271.CDS.787
   MetaNetX MNXR27865

2. acetate kinase, EC 2.7.2.1
   Acetate + ATP <=> Acetyl phosphate + ADP  (cytosol)
   Genes: g.208271.CDS.2181
   MetaNetX MNXR390

3. phosphotransacetylase, EC 2.3.1.8
   Acetyl-CoA + phosphate <=> Acetyl phosphate + CoA  (cytosol)
   MetaNetX MNXR4502

4. alcohol dehydrogenase (glycerol), EC 1.1.1.1
   D-Glyceraldehyde + H+ + NADH <=> Glycerol + NAD+  (cytosol)
   Genes: g.208271.CDS.3301 or g.208271.CDS.1306 or g.208271.CDS.758 or g.208271.CDS.3314
   MetaNetX MNXR68334

5. alcohol dehydrogenase (butanol), EC 1.1.1.-
   butanol + NAD+ <=> Butanal + H+ + NADH  (cytosol)
   Genes: (g.208271.CDS.2752 or g.208271.CDS.983) and unknown gene
   MetaNetX MNXR15352

6. S lactate acetaldehyde lyase formate forming
   L-lactate => Acetaldehyde + Formate  (cytosol)
   Genes: g.208271.CDS.2951 or g.208271.CDS.2230

7. acetaldehyde dehydrogenase (acetylating), EC 1.2.1.10
   Acetaldehyde + CoA + NAD+ <=> Acetyl-CoA + H+ + NADH  (cytosol)
   Genes: g.208271.CDS.758 or g.208271.CDS.3301
   MetaNetX MNXR353

8. Acetyl-CoA:carbon-dioxide ligase (ADP-forming), EC 6.4.1.2
   Acetyl-CoA + Carboxybiotin-carboxyl-carrier protein => Holocarboxylase (biotin covalent bound to Lys residue of apoC) + Malonyl-CoA  (cytosol)
   Genes: (g.208271.CDS.1167 or g.208271.CDS.3381 or g.208271.CDS.1752) and (g.208271.CDS.1167 or g.208271.CDS.1752 or g.208271.CDS.3399)
   MetaNetX MNXR48676

9. Pyruvate-flavodoxin oxidoreductase (EC 1.2.7.-), EC 1.2.7.1
   Acetyl-CoA + CO2 + Reduced ferredoxin <=> CoA + Oxidized ferredoxin + H+ + Pyruvate  (cytosol)
   Genes: g.208271.CDS.372 or g.208271.CDS.2570
   MetaNetX MNXR84837

10. D-Lactate Dehydrogenase, EC 1.1.1.28
   D-lactate + NAD+ <=> H+ + NADH + Pyruvate  (cytosol)
   Genes: g.208271.CDS.2953 or g.208271.CDS.2953
   Rhea 16372; KEGG R00704; MetaNetX MNXR101037

11. pyruvate formate lyase, EC 2.3.1.54
   CoA + Pyruvate => Acetyl-CoA + Formate  (cytosol)
   Genes: (g.208271.CDS.3401 or g.208271.CDS.784) or (g.208271.CDS.3093 or g.208271.CDS.417)
   MetaNetX MNXR4175

12. L-Lactate dehydrogenase, irreversible
   2 Ferricytochrome c + L-lactate => 2 Ferrocytochrome C + 2 H+ + Pyruvate  (cytosol)
   Genes: g.208271.CDS.2083

13. L-Lactate dehydrogenase (ubiquinone), EC 1.1.2.3
   L-lactate + Ubiquinone-8 => Pyruvate + Ubiquinol-8  (cytosol)
   Genes: g.208271.CDS.2083
   MetaNetX MNXR55668

14. L-Lactate dehydrogenase (menaquinone), EC 1.1.2.3
   L-lactate + Menaquinone 8 => Menaquinol 8 + Pyruvate  (cytosol)
   Genes: g.208271.CDS.2083
   MetaNetX MNXR69304

15. Malic Enzyme (NADP), EC 1.1.1.40
   L-malate + NADP+ => CO2 + NADPH + Pyruvate  (cytosol)
   Genes: g.208271.CDS.94
   Rhea 18256; KEGG R00216; MetaNetX MNXR101443

16. Methylglyoxal Synthase, EC 4.2.3.3
   Dihydroxyacetone phosphate => methylglyoxal + phosphate  (cytosol)
   Genes: g.208271.CDS.827
   Rhea 17940; KEGG R01016; MetaNetX MNXR101551

17. Lactoylglutathione Lyase, EC 4.4.1.5
   Reduced glutathione + methylglyoxal => (R)-S-lactoylglutathionate(1-)  (cytosol)
   Genes: g.208271.CDS.3073
   Rhea 19072; KEGG R02530; MetaNetX MNXR100355

18. Hydroxyacylglutathione Hydrolase, EC 3.1.2.6
   H2O + (R)-S-lactoylglutathionate(1-) => Reduced glutathione + H+ + D-lactate  (cytosol)
   Genes: g.208271.CDS.708
   Rhea 25248; KEGG R01736; MetaNetX MNXR100353

19. D-Lactate dehydrogenase irreversible, EC 1.1.2.4, 1.1.2.5
   2 Ferricytochrome c + D-lactate => 2 Ferrocytochrome C + 2 H+ + Pyruvate  (cytosol)
   Genes: g.208271.CDS.2953
   MetaNetX MNXR68632

20. D-lactate dehydrogenase, EC 1.1.2.4
   D-lactate + Ubiquinone-8 => Pyruvate + Ubiquinol-8  (cytosol)
   Genes: g.208271.CDS.2953
   MetaNetX MNXR69308

21. Pyrophosphate:acetate phosphotransferase
   Acetate + Diphosphate => Acetyl phosphate + phosphate  (cytosol)
   Genes: g.208271.CDS.2605
   MetaNetX MNXR8294